One subsystem of AGORA2 Escherichia coli KTE156, a genome-scale metabolic model of Escherichia coli KTE156, version 2.01: 24 reactions and 21 genes.

1. S-Adenosyl-L-methionine:zymosterol C-methyltransferase
   S-Adenosyl-L-methionine + zymosterol ⇌ S-Adenosyl-L-homocysteine + Fecosterol + proton  (cytosol)
   Genes: WP_000816232.1 or A31A_RS05750

2. S-Adenosyl-L-methionine: Cycloartenol Methyltransferase
   S-Adenosyl-L-methionine + Cycloartenol ⇌ 24-Methylenecycloartanol + S-Adenosyl-L-homocysteine + proton  (cytosol)
   Genes: A31A_RS05750 or WP_000816232.1

3. S-Adenosyl-L-methionine:cytochrome-c-L-lysine N6-methyltransferase
   Protein N6,N6-dimethyl-L-lysine + S-Adenosyl-L-methionine ⇌ Protein N6,N6,N6-trimethyl-L-lysine + S-Adenosyl-L-homocysteine  (cytosol)
   Genes: A31A_RS08565

4. S-Adenosyl-L-methionine:calmodulin-L-lysine N6-methyltransferase
   S-Adenosyl-L-methionine + Calmodulin L-lysine ⇌ S-Adenosyl-L-homocysteine + Calmodulin N6-methyl-L-lysine + proton  (cytosol)
   Genes: A31A_RS08565

5. S-adenosyl-L-methionine:16-methoxy-2,3-dihydro-3-hydroxytabersonine N-methyltransferase
   16-Methoxy-2,3-dihydro-3-hydroxytabersonine + S-Adenosyl-L-methionine ⇌ S-Adenosyl-L-homocysteine + Deacetoxyvindoline + proton  (cytosol)
   Genes: A31A_RS18510 or WP_000805497.1

6. S-Adenosyl-L-methionine:5,7,4-trihydroxyflavone 4-O-methyltransferase
   S-Adenosyl-L-methionine + Apigenin ⇌ Acacetin + S-Adenosyl-L-homocysteine + proton  (cytosol)
   Genes: A31A_RS11550 or WP_000098896.1

7. hydroxycinnamoyl-CoA:anthocyanidin 3,5-diglucoside 5-O-glucoside-6-O-hydroxycinnamoyltransferase
   Caffeoyl-CoA + Pelargonidin 3,5-di-beta-D-glucoside ⇌ Coenzyme A + proton + Pelargonidin 3-glucoside 5-caffeoylglucoside  (cytosol)
   Genes: A31A_RS01160

8. hydroxycinnamoyl-CoA:anthocyanidin 3,5-diglucoside 5-O-glucoside-6-O-hydroxycinnamoyltransferase
   Caffeoyl-CoA + Delphinidin 3,5-diglucoside ⇌ Coenzyme A + Delphinidin 3-glucoside 5-caffoyl-glucoside + proton  (cytosol)
   Genes: A31A_RS01160

9. hydroxycinnamoyl-CoA:anthocyanidin 3,5-diglucoside 5-O-glucoside-6-O-hydroxycinnamoyltransferase
   4-coumaroyl-CoA(4-) + Pelargonidin 3,5-di-beta-D-glucoside ⇌ Pelargonidin 3-O-beta-D-glucoside 5-O-(6-coumaroyl-beta-D-glucoside) + Coenzyme A  (cytosol)
   Genes: A31A_RS01160

10. hydroxycinnamoyl-CoA:anthocyanidin 3,5-diglucoside 5-O-glucoside-6-O-hydroxycinnamoyltransferase
   4-coumaroyl-CoA(4-) + Delphinidin 3,5-diglucoside ⇌ Delphinidin 3-O-beta-D-glucoside 5-O-(6-coumaroyl-beta-D-glucoside) + Coenzyme A  (cytosol)
   Genes: A31A_RS01160

11. hydroxycinnamoyl-CoA:anthocyanidin 3,5-diglucoside 5-O-glucoside-6-O-hydroxycinnamoyltransferase
   Caffeoyl-CoA + Cyanin ⇌ Cyanidin 3-glucoside 5-caffeoylglucoside + Coenzyme A + proton  (cytosol)
   Genes: A31A_RS01160

12. hydroxycinnamoyl-CoA:anthocyanidin 3,5-diglucoside 5-O-glucoside-6-O-hydroxycinnamoyltransferase
   4-coumaroyl-CoA(4-) + Cyanin ⇌ Cyanidin 3-O-beta-D-glucoside 5-O-(6-coumaroyl-beta-D-glucoside) + Coenzyme A  (cytosol)
   Genes: A31A_RS01160

13. Kievitone-hydrate hydro-lyase
   Kievitone hydrate ⇌ Water + Kievitone  (cytosol)
   Genes: A31A_RS13280

14. 4-Methylumbelliferyl-acetate acylhydrolase
   4-Methylumbelliferyl acetate + Water ⇌ Acetate + proton + Hymecromone  (cytosol)
   Genes: WP_000801813.1 or A31A_RS17020

15. Malonyl-CoA:anthranilate N-malonyltransferase
   anthranilate + Malonyl-CoA ⇌ Coenzyme A + N-Malonylanthranilate  (cytosol)
   Genes: A31A_RS18355 or WP_001186650.1

16. (R)-mandelate:NAD+ 2-oxidoreductase
   Nicotinamide adenine dinucleotide + (R)-Mandelate ⇌ Benzoylformate + proton + Nicotinamide adenine dinucleotide - reduced  (cytosol)
   Genes: A31A_RS02730 or WP_000799956.1

17. quercetin:oxygen 2,3-oxidoreductase (decyclizing)
   O2 + Quercetin ⇌ 2-Protocatechoylphloroglucinolcarboxylate + carbon monoxide  (cytosol)
   Genes: WP_000639811.1

18. (R)-(+)-Citronellal:NAD+ Oxidoreductase
   Water + Nicotinamide adenine dinucleotide + (R)-(+)-Citronellal ⇌ Citronellate + 2 proton + Nicotinamide adenine dinucleotide - reduced  (cytosol)
   Genes: A31A_RS02730 or WP_000799956.1

19. (S)-(-)-Citronellal:NAD+ Oxidoreductase
   Water + Nicotinamide adenine dinucleotide + (S)-3,7-Dimethyloct-6-enal ⇌ Citronellate + 2 proton + Nicotinamide adenine dinucleotide - reduced  (cytosol)
   Genes: A31A_RS02730 or WP_000799956.1

20. UDPglucose:trans-cinnamate beta-D-glucosyltransferase
   trans-Cinnamate + UDPglucose ⇌ trans-Cinnamoyl beta-D-glucoside + UDP  (cytosol)
   Genes: WP_001573125.1

21. thiomorpholine-3-carboxylate:NADP+ 5,6-oxidoreductase
   Nicotinamide adenine dinucleotide phosphate + Thiomorpholine 3-carboxylate ⇌ 3,4-Dehydrothiomorpholine-3-carboxylate + proton + Nicotinamide adenine dinucleotide phosphate - reduced  (cytosol)
   Genes: WP_001028083.1 or A31A_RS14820

22. thiomorpholine-3-carboxylate:NAD+ 5,6-oxidoreductase
   Nicotinamide adenine dinucleotide + Thiomorpholine 3-carboxylate ⇌ 3,4-Dehydrothiomorpholine-3-carboxylate + proton + Nicotinamide adenine dinucleotide - reduced  (cytosol)
   Genes: A31A_RS14820 or WP_001028083.1

23. violaxanthin-neoxanthin isomerase (epoxide-opening)
   Violaxanthin ⇌ Neoxanthin  (cytosol)
   Genes: A31A_RS15860 or A31A_RS19175

24. violaxanthin-neoxanthin isomerase (epoxide-opening)
   9-cis-Neoxanthin ⇌ 9-cis-Violaxanthin  (cytosol)
   Genes: A31A_RS19175 or A31A_RS15860

Genes: WP_000816232.1, A31A_RS05750, A31A_RS08565, A31A_RS01160, A31A_RS13280, WP_000801813.1, A31A_RS17020, A31A_RS18355, WP_001186650.1, A31A_RS18510, WP_000805497.1, A31A_RS02730, WP_000799956.1, WP_000639811.1, A31A_RS11550, WP_000098896.1, WP_001573125.1, WP_001028083.1, A31A_RS14820, A31A_RS15860, A31A_RS19175

Subsystem: Flavonoid, isoflavonoid, and polyphenol metabolism